D-Glutamine and D-glutamate metabolism in Limosilactobacillus reuteri
Subsystem of Lactobacillus reuteri strain 107k (Tjmoutinho/Lactobacillus), a genome-scale metabolic model of Limosilactobacillus reuteri. It holds 3 reactions and 4 genes.
The model file names no subsystems; reactions are grouped by the subsystem or pathway that their identifiers have in BiGG, VMH, KEGG or MetaCyc, so a group may be only a fragment of its pathway.

reaction | equation | compartment | EC | gene rule | PMID
rxn00193_c: glutamate racemase | L-Glutamate <-> D-Glutamate | cytosol | 5.1.1.3 | (1598_._330_._peg_._2044 or 1598_._330_._peg_._962) or 1598_._330_._peg_._1531 | -
rxn02008_c: UDP-N-acetylmuramoyl-L-alanine:D-glutamate ligase(ADP-forming) | ATP + D-Glutamate + UDP-N-acetylmuramoyl-L-alanine -> ADP + Phosphate + H+ + UDP-N-acetylmuramoyl-L-alanyl-D-glutamate | cytosol | 6.3.2.9 | 1598_._330_._peg_._1584 | -
rxn02286_c: UDP-N-acetylmuramate:L-alanine ligase (ADP-forming) | ATP + L-Alanine + UDP-MurNAc -> ADP + Phosphate + H+ + UDP-N-acetylmuramoyl-L-alanine | cytosol | 6.3.2.8 | - | -

Genes: 1598_._330_._peg_._1584, 1598_._330_._peg_._2044, 1598_._330_._peg_._962, 1598_._330_._peg_._1531